Cardiolipin Biosynthesis CL(a-13:0/i-17:0/i-13:0/i-18:0)[rac] (PW547970)

Organism: Mus musculus
Category: Metabolic
Propagated by homology from PW470400

Reactions among these elements
1. Dihydroxyacetone phosphate + NADH => Glycerol 3-phosphate + NAD; enzyme: Glycerol-3-phosphate dehydrogenase [NAD(+)], cytoplasmic (Gpd1)
2. Anteisotridecanoyl-CoA + Glycerol 3-phosphate => Coenzyme A + LysoPA(a-13:0/0:0); enzyme: Glycerol-3-phosphate acyltransferase
3. LysoPA(a-13:0/0:0) + Isoheptadecanoyl-CoA => PA(a-13:0/i-17:0) + Coenzyme A; enzyme: 1-Acyl-sn-glycerol-3-phosphate acyltransferase epsilon
4. Cytidine triphosphate + PA(a-13:0/i-17:0) => Pyrophosphate + CDP-DG(a-13:0/i-17:0); enzyme: Phosphatidate cytidylyltransferase 2
5. CDP-DG(a-13:0/i-17:0) + Glycerol 3-phosphate => PGP(a-13:0/i-17:0) + Cytidine monophosphate; enzyme: CDP-diacylglycerol--glycerol-3-phosphate 3-phosphatidyltransferase, mitochondrial

Proteins
Glycerol-3-phosphate dehydrogenase [NAD(+)], cytoplasmic (Gpd1, P13707); Glycerol-3-phosphate dehydrogenase [NAD(+)], cytoplasmic (Gpd1, Q5DTS5); 1-Acyl-sn-glycerol-3-phosphate acyltransferase epsilon (Agpat5, Q9D1E8); 1-acyl-sn-glycerol-3-phosphate acyltransferase epsilon (Agpat5, Q8CGN6); Phosphatidate cytidylyltransferase 2 (Cds2, Q99L43); Phosphatidate cytidylyltransferase 2 (Cds2, Q6NSU1); CDP-diacylglycerol--glycerol-3-phosphate 3-phosphatidyltransferase, mitochondrial (Pgs1, Q8BHF7); CDP-diacylglycerol--glycerol-3-phosphate 3-phosphatidyltransferase, mitochondrial (Pgs1, Q8R4R7); Phosphatidylglycerophosphatase and protein-tyrosine phosphatase 1 (Ptpmt1, Q66GT5); Phosphatidylglycerophosphatase and protein-tyrosine phosphatase 1 (Ptpmt1, Q9D622); Glycerol-3-phosphate acyltransferase; Cardiolipin synthase

Genes in the diagram
Gpam, Crls1

Metabolites
Anteisotridecanoyl-CoA; CDP-DG(a-13:0/i-17:0); CDP-DG(i-13:0/i-18:0); Coenzyme A; Cytidine monophosphate; Cytidine triphosphate; Dihydroxyacetone phosphate; Glycerol 3-phosphate; Hydrogen Ion; Isoheptadecanoyl-CoA; LysoPA(a-13:0/0:0); NAD; NADH; PA(a-13:0/i-17:0); PG(16:0/16:0); PGP(a-13:0/i-17:0); Phosphate; Pyrophosphate; Water

Summary
Cardiolipin (CL) is an important component of the inner mitochondrial membrane where it constitutes about 20% of the total lipid composition. It is essential for the optimal function of numerous enzymes that are involved in mitochondrial energy metabolism (Wikipedia). Cardiolipin biosynthesis occurs mainly in the mitochondria, but there also exists an alternative synthesis route for CDP-diacylglycerol that takes place in the endoplasmic reticulum. This second route may supplement this pathway. All membrane-localized enzymes are coloured dark green in the image. First, dihydroxyacetone phosphate (or glycerone phosphate) from glycolysis is used by the cytosolic enzyme glycerol-3-phosphate dehydrogenase [NAD(+)] to synthesize sn-glycerol 3-phosphate. Second, the mitochondrial outer membrane enzyme glycerol-3-phosphate acyltransferase esterifies an acyl-group to the sn-1 position of sn-glycerol 3-phosphate to form 1-acyl-sn-glycerol 3-phosphate (lysophosphatidic acid or LPA). Third, the enzyme 1-acyl-sn-glycerol-3-phosphate acyltransferase converts LPA into phosphatidic acid (PA or 1,2-diacyl-sn-glycerol 3-phosphate) by esterifying an acyl-group to the sn-2 position of the glycerol backbone. PA is then transferred to the inner mitochondrial membrane to continue cardiolipin synthesis. Fourth, magnesium-dependent phosphatidate cytidylyltransferase catalyzes the conversion of PA into CDP-diacylglycerol. Fifth, CDP-diacylglycerol--glycerol-3-phosphate 3-phosphatidyltransferase synthesizes phosphatidylglycerophosphate (PGP). Sixth, phosphatidylglycerophosphatase and protein-tyrosine phosphatase dephosphorylates PGP to form phosphatidylglycerol (PG). Last, cardiolipin synthase catalyzes the synthesis of cardiolipin by transferring a phosphatidyl group from a second CDP-diacylglycerol to PG. It requires a divalent metal cation cofactor.